# Carbon fixation in photosynthetic organisms - Lacticaseibacillus paracasei subsp. paracasei 8700:2
KEGG pathway lpi00710
Organism: Lacticaseibacillus paracasei subsp. paracasei 8700:2 (Prokaryotes > Bacteria > Bacilli > Lacticaseibacillus)
The steps and any description are KEGG's general ones. This genome's genes are matched to them by orthology.
Class: Metabolism > Energy metabolism

[Reductive pentose phosphate cycle (Calvin cycle) (module M00165, partly present)]
Step 1: CO2 + D-Ribulose 1,5-bisphosphate => 3-Phospho-D-glycerate. Reaction R00024. No gene is listed for this step.
Step 2: 3-Phospho-D-glycerate => 3-Phospho-D-glyceroyl phosphate. ATP + 3-Phospho-D-glycerate <=> ADP + 3-Phospho-D-glyceroyl phosphate (R01512, EC 2.7.2.3). Catalysed by phosphoglycerate kinase: LBPG_00139.
Step 3: 3-Phospho-D-glyceroyl phosphate => D-Glyceraldehyde 3-phosphate. D-Glyceraldehyde 3-phosphate + Orthophosphate + NAD+ <=> 3-Phospho-D-glyceroyl phosphate + NADH + H+ (R01061, EC 1.2.1.12). Catalysed by glyceraldehyde 3-phosphate dehydrogenase (phosphorylating): LBPG_00138.
Step 4: D-Glyceraldehyde 3-phosphate <=> Glycerone phosphate (R01015, EC 5.3.1.1). Catalysed by triosephosphate isomerase (TIM): LBPG_00140, LBPG_01289.
Step 5: D-Glyceraldehyde 3-phosphate + Glycerone phosphate => D-Fructose 1,6-bisphosphate. D-Fructose 1,6-bisphosphate <=> Glycerone phosphate + D-Glyceraldehyde 3-phosphate (R01068, EC 4.1.2.13). Catalysed by fructose-bisphosphate aldolase, class II: LBPG_02618, LBPG_02521, LBPG_02539, LBPG_01726.
Step 6: D-Fructose 1,6-bisphosphate => D-Fructose 6-phosphate. D-Fructose 1,6-bisphosphate + H2O <=> D-Fructose 6-phosphate + Orthophosphate (R00762, EC 3.1.3.11). Catalysed by fructose-1,6-bisphosphatase III: LBPG_01962.
Step 7: D-Fructose 6-phosphate + D-Glyceraldehyde 3-phosphate => D-Erythrose 4-phosphate + D-Xylulose 5-phosphate. Reaction R01067. No gene is listed for this step.
Step 8: D-Erythrose 4-phosphate + Glycerone phosphate => Sedoheptulose 1,7-bisphosphate. Sedoheptulose 1,7-bisphosphate <=> Glycerone phosphate + D-Erythrose 4-phosphate (R01829, EC 4.1.2.13). Catalysed by fructose-bisphosphate aldolase, class II: LBPG_02618, LBPG_02521, LBPG_02539, LBPG_01726.
Step 9: From the product of step 7: D-Erythrose 4-phosphate + D-Fructose 6-phosphate => Sedoheptulose 7-phosphate + D-Glyceraldehyde 3-phosphate. Reaction R08575. No gene is listed for this step.
Step 10: From the product of step 8: Sedoheptulose 1,7-bisphosphate => Sedoheptulose 7-phosphate. Reaction R01845. No gene is listed for this step.
Step 11: Sedoheptulose 7-phosphate + D-Glyceraldehyde 3-phosphate => D-Ribose 5-phosphate + D-Xylulose 5-phosphate. Reaction R01641. No gene is listed for this step.
Step 12: D-Ribose 5-phosphate <=> D-Ribulose 5-phosphate (R01056, EC 5.3.1.6). Catalysed by ribose 5-phosphate isomerase A: LBPG_02239, LBPG_01266.
Step 13: From the product of step 11: D-Xylulose 5-phosphate => D-Ribulose 5-phosphate. D-Ribulose 5-phosphate <=> D-Xylulose 5-phosphate (R01529, EC 5.1.3.1). Catalysed by ribulose-phosphate 3-epimerase: LBPG_00896.
Step 14: D-Ribulose 5-phosphate => D-Ribulose 1,5-bisphosphate. Reaction R01523. No gene is listed for this step.

[Further reactions]
* Pyruvate => Phosphoenolpyruvate. ATP + Pyruvate + Orthophosphate <=> AMP + Phosphoenolpyruvate + Diphosphate (R00206, EC 2.7.9.1). Catalysed by pyruvate, orthophosphate dikinase: LBPG_02260.
* Oxaloacetate => Phosphoenolpyruvate. ATP + Oxaloacetate <=> ADP + Phosphoenolpyruvate + CO2 (R00341, EC 4.1.1.49). Catalysed by phosphoenolpyruvate carboxykinase (ATP): LBPG_01091.
